Cofactor and Prosthetic Group Metabolism in an organism or community that the file does not name
Subsystem of GCF_003149285.1 (pascalaldo/bigg_models_data), a genome-scale metabolic model of an organism or community that the file does not name. It holds 12 reactions and 16 genes.
The model file names no subsystems; reactions are grouped by the subsystem or pathway that their identifiers have in BiGG, VMH, KEGG or MetaCyc, so a group may be only a fragment of its pathway.

reaction | equation | compartment | EC | gene rule | PMID
AMPAH: Aminopyrimidine aminohydrolase | H2O + Thiamin => 4-Amino-5-hydroxymethyl-2-methylpyrimidine + 4-Methyl-5-(2-hydroxyethyl)-thiazole + H+ | cytosol | - | - | -
GTPDPK_1: ATP:GTP 3'-diphosphotransferase | ATP + GTP => AMP + Guanosine 3'-diphosphate 5'-triphosphate + H+ | cytosol | 2.7.6.5 | CLOINNGCF_003149285_03900 | -
NADK_1: NAD kinase | ATP + NAD+ => ADP + NADP+ + H+ | cytosol | - | CLOINNGCF_003149285_12460 | -
PNP_1: Purine-nucleoside phosphorylase | Phosphate + N Ribosylnicotinamide <=> Nicotinamide + Alpha-D-Ribose 1-phosphate + H+ | cytosol | - | CLOINNGCF_003149285_20330 | -
PPNCL2_1: Phosphopantothenate-cysteine ligase | D-4'-Phosphopantothenate + CTP + L-Cysteine => N-((R)-4-Phosphopantothenoyl)-L-cysteine + CMP + Diphosphate + H+ | cytosol | - | CLOINNGCF_003149285_13435 | -
SMIA1: Staphyloferrin A Mediated Iron Acquisition | Fe2+ + Staphyloferrin A <=> Iron bound extracellular staphyloferrin A | extracellular space | - | CLOINNGCF_003149285_04870 | -
SMIB1: Staphyloferrin B Mediated Iron Acquisition | Fe2+ + Staphyloferrin B <=> Iron bound extracellular staphyloferrin B | extracellular space | - | CLOINNGCF_003149285_04870 | -
THIORDXi: Hydrogen peroxide reductase (thioredoxin) | Hydrogen peroxide + Reduced thioredoxin => 2 H2O + Oxidized thioredoxin | cytosol | 1.11.1.15, 1.11.1.16 | CLOINNGCF_003149285_06340 or CLOINNGCF_003149285_07495 or CLOINNGCF_003149285_07720 or CLOINNGCF_003149285_08300 or CLOINNGCF_003149285_11930 or (CLOINNGCF_003149285_04945 and CLOINNGCF_003149285_08300) or (CLOINNGCF_003149285_06340 and CLOINNGCF_003149285_07720) or (CLOINNGCF_003149285_06340 and CLOINNGCF_003149285_11930) or (CLOINNGCF_003149285_06340 and CLOINNGCF_003149285_14785) or (CLOINNGCF_003149285_06340 and CLOINNGCF_003149285_17410) | -
THZPSN_1: Thiazole phosphate synthesis | ATP + L-Cysteine + 1-deoxy-D-xylulose 5-phosphate + L-Tyrosine => 4-Hydroxy-benzyl alcohol + 4-Methyl-5-(2-phosphoethyl)-thiazole + L-Alanine + AMP + CO2 + H2O + Diphosphate + H+ | cytosol | - | CLOINNGCF_003149285_05210 | -
TMDPK_1: Thiamine diphosphokinase | ATP + Thiamin => AMP + Thiamine diphosphate + H+ | cytosol | - | CLOINNGCF_003149285_15145 | -
GCVHADPr: GcvH-L complex ADP ribosylation | N-Lipoyl gcvh-L protein + NAD+ => N-Lipoyl ADP-ribose gcvh-L protein + Nicotinamide | cytosol | - | - | -
GCVHRADPr: GcvH-L complex reverse ADP ribosylation | N-Lipoyl ADP-ribose gcvh-L protein + H2O => ADPribose + N-Lipoyl gcvh-L protein + H+ | cytosol | - | CLOINNGCF_003149285_19835 | -